One subsystem of Model Exported from COBRA Toolbox (emilpaulitz/PCM), a genome-scale metabolic model of an organism or community that the file does not name: 5926 reactions and 125 genes (part 12 of 225).

661. ATPase, EC 3.6.3.14
   Adenosine 5-diphosphate [chloroplast] + Orthophosphate [chloroplast] + 4 H+, proton [thylakoidLumen] + 0.032 prot_G01637 [chloroplast] + 0.0162728 prot_G01651 [chloroplast] + 0.00481268 prot_G01660 [chloroplast] + 0.0328775 prot_G01661 [chloroplast] + 0.0149979 prot_P56759 [chloroplast] + 0.00568091 prot_P56760 [chloroplast] -> H2O, water [chloroplast] + Adenosine 5-triphosphate [chloroplast] + 3 H+, proton [chloroplast]
   Genes: ATTanz_1_CG10060 and ATTanz_1_CG10310 and ATTanz_1_CG10780 and ATTanz_1_CG10860 and AtCg00130 and AtCg00140
   Rhea 13065, 13066; KEGG R00086; MetaNetX MNXR153054

662. ATPase (reversible), EC 3.6.3.14
   H2O, water [chloroplast] + Adenosine 5-triphosphate [chloroplast] + 3 H+, proton [chloroplast] + 0.032 prot_G01637 [chloroplast] + 0.0162728 prot_G01651 [chloroplast] + 0.00481268 prot_G01660 [chloroplast] + 0.0328775 prot_G01661 [chloroplast] + 0.0149979 prot_P56759 [chloroplast] + 0.00568091 prot_P56760 [chloroplast] -> Adenosine 5-diphosphate [chloroplast] + Orthophosphate [chloroplast] + 4 H+, proton [thylakoidLumen]
   Genes: ATTanz_1_CG10060 and ATTanz_1_CG10310 and ATTanz_1_CG10780 and ATTanz_1_CG10860 and AtCg00130 and AtCg00140
   Rhea 13065, 13066; KEGG R00086; MetaNetX MNXR153054

663. ATPase, EC 3.6.3.14
   Adenosine 5-diphosphate [chloroplast] + Orthophosphate [chloroplast] + 4 H+, proton [thylakoidLumen] + 0.032 prot_G01612 [chloroplast] + 0.0162728 prot_G01651 [chloroplast] + 0.0328775 prot_G01661 [chloroplast] + 0.00481268 prot_G01687 [chloroplast] + 0.0149979 prot_P56759 [chloroplast] + 0.00568091 prot_P56760 [chloroplast] -> H2O, water [chloroplast] + Adenosine 5-triphosphate [chloroplast] + 3 H+, proton [chloroplast]
   Genes: ATTanz_1_CG10060 and ATTanz_1_CG10310 and ATTanz_1_CG10770 and ATTanz_1_CG10870 and AtCg00130 and AtCg00140
   Rhea 13065, 13066; KEGG R00086; MetaNetX MNXR153054

664. ATPase (reversible), EC 3.6.3.14
   H2O, water [chloroplast] + Adenosine 5-triphosphate [chloroplast] + 3 H+, proton [chloroplast] + 0.032 prot_G01612 [chloroplast] + 0.0162728 prot_G01651 [chloroplast] + 0.0328775 prot_G01661 [chloroplast] + 0.00481268 prot_G01687 [chloroplast] + 0.0149979 prot_P56759 [chloroplast] + 0.00568091 prot_P56760 [chloroplast] -> Adenosine 5-diphosphate [chloroplast] + Orthophosphate [chloroplast] + 4 H+, proton [thylakoidLumen]
   Genes: ATTanz_1_CG10060 and ATTanz_1_CG10310 and ATTanz_1_CG10770 and ATTanz_1_CG10870 and AtCg00130 and AtCg00140
   Rhea 13065, 13066; KEGG R00086; MetaNetX MNXR153054

665. ATPase, EC 3.6.3.14
   Adenosine 5-diphosphate [chloroplast] + Orthophosphate [chloroplast] + 4 H+, proton [thylakoidLumen] + 0.032 prot_G01612 [chloroplast] + 0.0162728 prot_G01651 [chloroplast] + 0.0328775 prot_G01680 [chloroplast] + 0.00481268 prot_G01750 [chloroplast] + 0.0149979 prot_P56759 [chloroplast] + 0.00568091 prot_P56760 [chloroplast] -> H2O, water [chloroplast] + Adenosine 5-triphosphate [chloroplast] + 3 H+, proton [chloroplast]
   Genes: ATTanz_1_CG10060 and ATTanz_1_CG10120 and ATTanz_1_CG10870 and ATTanz_1_CG10960 and AtCg00130 and AtCg00140
   Rhea 13065, 13066; KEGG R00086; MetaNetX MNXR153054

666. ATPase (reversible), EC 3.6.3.14
   H2O, water [chloroplast] + Adenosine 5-triphosphate [chloroplast] + 3 H+, proton [chloroplast] + 0.032 prot_G01612 [chloroplast] + 0.0162728 prot_G01651 [chloroplast] + 0.0328775 prot_G01680 [chloroplast] + 0.00481268 prot_G01750 [chloroplast] + 0.0149979 prot_P56759 [chloroplast] + 0.00568091 prot_P56760 [chloroplast] -> Adenosine 5-diphosphate [chloroplast] + Orthophosphate [chloroplast] + 4 H+, proton [thylakoidLumen]
   Genes: ATTanz_1_CG10060 and ATTanz_1_CG10120 and ATTanz_1_CG10870 and ATTanz_1_CG10960 and AtCg00130 and AtCg00140
   Rhea 13065, 13066; KEGG R00086; MetaNetX MNXR153054

667. ATPase, EC 3.6.3.14
   Adenosine 5-diphosphate [chloroplast] + Orthophosphate [chloroplast] + 4 H+, proton [thylakoidLumen] + 0.0162728 prot_G01615 [chloroplast] + 0.0328775 prot_G01633 [chloroplast] + 0.00481268 prot_G01660 [chloroplast] + 0.032 prot_G01770 [chloroplast] + 0.0149979 prot_P56759 [chloroplast] + 0.00568091 prot_P56760 [chloroplast] -> H2O, water [chloroplast] + Adenosine 5-triphosphate [chloroplast] + 3 H+, proton [chloroplast]
   Genes: ATTanz_1_CG10450 and ATTanz_1_CG10460 and ATTanz_1_CG10860 and ATTanz_1_CG10970 and AtCg00130 and AtCg00140
   Rhea 13065, 13066; KEGG R00086; MetaNetX MNXR153054

668. ATPase (reversible), EC 3.6.3.14
   H2O, water [chloroplast] + Adenosine 5-triphosphate [chloroplast] + 3 H+, proton [chloroplast] + 0.0162728 prot_G01615 [chloroplast] + 0.0328775 prot_G01633 [chloroplast] + 0.00481268 prot_G01660 [chloroplast] + 0.032 prot_G01770 [chloroplast] + 0.0149979 prot_P56759 [chloroplast] + 0.00568091 prot_P56760 [chloroplast] -> Adenosine 5-diphosphate [chloroplast] + Orthophosphate [chloroplast] + 4 H+, proton [thylakoidLumen]
   Genes: ATTanz_1_CG10450 and ATTanz_1_CG10460 and ATTanz_1_CG10860 and ATTanz_1_CG10970 and AtCg00130 and AtCg00140
   Rhea 13065, 13066; KEGG R00086; MetaNetX MNXR153054

669. ATPase, EC 3.6.3.14
   Adenosine 5-diphosphate [chloroplast] + Orthophosphate [chloroplast] + 4 H+, proton [thylakoidLumen] + 0.0328775 prot_G01633 [chloroplast] + 0.032 prot_G01637 [chloroplast] + 0.00481268 prot_G01750 [chloroplast] + 0.0162728 prot_G01781 [chloroplast] + 0.0149979 prot_P56759 [chloroplast] + 0.00568091 prot_P56760 [chloroplast] -> H2O, water [chloroplast] + Adenosine 5-triphosphate [chloroplast] + 3 H+, proton [chloroplast]
   Genes: ATTanz_1_CG10320 and ATTanz_1_CG10450 and ATTanz_1_CG10780 and ATTanz_1_CG10960 and AtCg00130 and AtCg00140
   Rhea 13065, 13066; KEGG R00086; MetaNetX MNXR153054

670. ATPase (reversible), EC 3.6.3.14
   H2O, water [chloroplast] + Adenosine 5-triphosphate [chloroplast] + 3 H+, proton [chloroplast] + 0.0328775 prot_G01633 [chloroplast] + 0.032 prot_G01637 [chloroplast] + 0.00481268 prot_G01750 [chloroplast] + 0.0162728 prot_G01781 [chloroplast] + 0.0149979 prot_P56759 [chloroplast] + 0.00568091 prot_P56760 [chloroplast] -> Adenosine 5-diphosphate [chloroplast] + Orthophosphate [chloroplast] + 4 H+, proton [thylakoidLumen]
   Genes: ATTanz_1_CG10320 and ATTanz_1_CG10450 and ATTanz_1_CG10780 and ATTanz_1_CG10960 and AtCg00130 and AtCg00140
   Rhea 13065, 13066; KEGG R00086; MetaNetX MNXR153054

671. ATPase, EC 3.6.3.14
   Adenosine 5-diphosphate [chloroplast] + Orthophosphate [chloroplast] + 4 H+, proton [thylakoidLumen] + 0.0162728 prot_G01651 [chloroplast] + 0.00481268 prot_G01660 [chloroplast] + 0.0328775 prot_G01680 [chloroplast] + 0.032 prot_G01770 [chloroplast] + 0.0149979 prot_P56759 [chloroplast] + 0.00568091 prot_P56760 [chloroplast] -> H2O, water [chloroplast] + Adenosine 5-triphosphate [chloroplast] + 3 H+, proton [chloroplast]
   Genes: ATTanz_1_CG10060 and ATTanz_1_CG10120 and ATTanz_1_CG10860 and ATTanz_1_CG10970 and AtCg00130 and AtCg00140
   Rhea 13065, 13066; KEGG R00086; MetaNetX MNXR153054

672. ATPase (reversible), EC 3.6.3.14
   H2O, water [chloroplast] + Adenosine 5-triphosphate [chloroplast] + 3 H+, proton [chloroplast] + 0.0162728 prot_G01651 [chloroplast] + 0.00481268 prot_G01660 [chloroplast] + 0.0328775 prot_G01680 [chloroplast] + 0.032 prot_G01770 [chloroplast] + 0.0149979 prot_P56759 [chloroplast] + 0.00568091 prot_P56760 [chloroplast] -> Adenosine 5-diphosphate [chloroplast] + Orthophosphate [chloroplast] + 4 H+, proton [thylakoidLumen]
   Genes: ATTanz_1_CG10060 and ATTanz_1_CG10120 and ATTanz_1_CG10860 and ATTanz_1_CG10970 and AtCg00130 and AtCg00140
   Rhea 13065, 13066; KEGG R00086; MetaNetX MNXR153054

673. ATPase, EC 3.6.3.14
   Adenosine 5-diphosphate [chloroplast] + Orthophosphate [chloroplast] + 4 H+, proton [thylakoidLumen] + 0.032 prot_G01637 [chloroplast] + 0.0328775 prot_G01645 [chloroplast] + 0.00481268 prot_G01660 [chloroplast] + 0.0162728 prot_G01781 [chloroplast] + 0.0149979 prot_P56759 [chloroplast] + 0.00568091 prot_P56760 [chloroplast] -> H2O, water [chloroplast] + Adenosine 5-triphosphate [chloroplast] + 3 H+, proton [chloroplast]
   Genes: ATTanz_1_CG10050 and ATTanz_1_CG10320 and ATTanz_1_CG10780 and ATTanz_1_CG10860 and AtCg00130 and AtCg00140
   Rhea 13065, 13066; KEGG R00086; MetaNetX MNXR153054

674. ATPase (reversible), EC 3.6.3.14
   H2O, water [chloroplast] + Adenosine 5-triphosphate [chloroplast] + 3 H+, proton [chloroplast] + 0.032 prot_G01637 [chloroplast] + 0.0328775 prot_G01645 [chloroplast] + 0.00481268 prot_G01660 [chloroplast] + 0.0162728 prot_G01781 [chloroplast] + 0.0149979 prot_P56759 [chloroplast] + 0.00568091 prot_P56760 [chloroplast] -> Adenosine 5-diphosphate [chloroplast] + Orthophosphate [chloroplast] + 4 H+, proton [thylakoidLumen]
   Genes: ATTanz_1_CG10050 and ATTanz_1_CG10320 and ATTanz_1_CG10780 and ATTanz_1_CG10860 and AtCg00130 and AtCg00140
   Rhea 13065, 13066; KEGG R00086; MetaNetX MNXR153054

675. ATPase, EC 3.6.3.14
   Adenosine 5-diphosphate [chloroplast] + Orthophosphate [chloroplast] + 4 H+, proton [thylakoidLumen] + 0.032 prot_G01612 [chloroplast] + 0.0328775 prot_G01645 [chloroplast] + 0.00481268 prot_G01687 [chloroplast] + 0.0162728 prot_G01781 [chloroplast] + 0.0149979 prot_P56759 [chloroplast] + 0.00568091 prot_P56760 [chloroplast] -> H2O, water [chloroplast] + Adenosine 5-triphosphate [chloroplast] + 3 H+, proton [chloroplast]
   Genes: ATTanz_1_CG10050 and ATTanz_1_CG10320 and ATTanz_1_CG10770 and ATTanz_1_CG10870 and AtCg00130 and AtCg00140
   Rhea 13065, 13066; KEGG R00086; MetaNetX MNXR153054

676. ATPase (reversible), EC 3.6.3.14
   H2O, water [chloroplast] + Adenosine 5-triphosphate [chloroplast] + 3 H+, proton [chloroplast] + 0.032 prot_G01612 [chloroplast] + 0.0328775 prot_G01645 [chloroplast] + 0.00481268 prot_G01687 [chloroplast] + 0.0162728 prot_G01781 [chloroplast] + 0.0149979 prot_P56759 [chloroplast] + 0.00568091 prot_P56760 [chloroplast] -> Adenosine 5-diphosphate [chloroplast] + Orthophosphate [chloroplast] + 4 H+, proton [thylakoidLumen]
   Genes: ATTanz_1_CG10050 and ATTanz_1_CG10320 and ATTanz_1_CG10770 and ATTanz_1_CG10870 and AtCg00130 and AtCg00140
   Rhea 13065, 13066; KEGG R00086; MetaNetX MNXR153054

677. ATPase, EC 3.6.3.14
   Adenosine 5-diphosphate [chloroplast] + Orthophosphate [chloroplast] + 4 H+, proton [thylakoidLumen] + 0.032 prot_G01612 [chloroplast] + 0.0328775 prot_G01645 [chloroplast] + 0.00481268 prot_G01750 [chloroplast] + 0.0162728 prot_G01787 [chloroplast] + 0.0149979 prot_P56759 [chloroplast] + 0.00568091 prot_P56760 [chloroplast] -> H2O, water [chloroplast] + Adenosine 5-triphosphate [chloroplast] + 3 H+, proton [chloroplast]
   Genes: ATTanz_1_CG10050 and ATTanz_1_CG10130 and ATTanz_1_CG10870 and ATTanz_1_CG10960 and AtCg00130 and AtCg00140
   Rhea 13065, 13066; KEGG R00086; MetaNetX MNXR153054

678. ATPase (reversible), EC 3.6.3.14
   H2O, water [chloroplast] + Adenosine 5-triphosphate [chloroplast] + 3 H+, proton [chloroplast] + 0.032 prot_G01612 [chloroplast] + 0.0328775 prot_G01645 [chloroplast] + 0.00481268 prot_G01750 [chloroplast] + 0.0162728 prot_G01787 [chloroplast] + 0.0149979 prot_P56759 [chloroplast] + 0.00568091 prot_P56760 [chloroplast] -> Adenosine 5-diphosphate [chloroplast] + Orthophosphate [chloroplast] + 4 H+, proton [thylakoidLumen]
   Genes: ATTanz_1_CG10050 and ATTanz_1_CG10130 and ATTanz_1_CG10870 and ATTanz_1_CG10960 and AtCg00130 and AtCg00140
   Rhea 13065, 13066; KEGG R00086; MetaNetX MNXR153054

679. ATPase, EC 3.6.3.14
   Adenosine 5-diphosphate [chloroplast] + Orthophosphate [chloroplast] + 4 H+, proton [thylakoidLumen] + 0.0328775 prot_G01645 [chloroplast] + 0.00481268 prot_G01660 [chloroplast] + 0.032 prot_G01770 [chloroplast] + 0.0162728 prot_G01787 [chloroplast] + 0.0149979 prot_P56759 [chloroplast] + 0.00568091 prot_P56760 [chloroplast] -> H2O, water [chloroplast] + Adenosine 5-triphosphate [chloroplast] + 3 H+, proton [chloroplast]
   Genes: ATTanz_1_CG10050 and ATTanz_1_CG10130 and ATTanz_1_CG10860 and ATTanz_1_CG10970 and AtCg00130 and AtCg00140
   Rhea 13065, 13066; KEGG R00086; MetaNetX MNXR153054

680. ATPase (reversible), EC 3.6.3.14
   H2O, water [chloroplast] + Adenosine 5-triphosphate [chloroplast] + 3 H+, proton [chloroplast] + 0.0328775 prot_G01645 [chloroplast] + 0.00481268 prot_G01660 [chloroplast] + 0.032 prot_G01770 [chloroplast] + 0.0162728 prot_G01787 [chloroplast] + 0.0149979 prot_P56759 [chloroplast] + 0.00568091 prot_P56760 [chloroplast] -> Adenosine 5-diphosphate [chloroplast] + Orthophosphate [chloroplast] + 4 H+, proton [thylakoidLumen]
   Genes: ATTanz_1_CG10050 and ATTanz_1_CG10130 and ATTanz_1_CG10860 and ATTanz_1_CG10970 and AtCg00130 and AtCg00140
   Rhea 13065, 13066; KEGG R00086; MetaNetX MNXR153054

681. ATPase, EC 3.6.3.14
   Adenosine 5-diphosphate [chloroplast] + Orthophosphate [chloroplast] + 4 H+, proton [thylakoidLumen] + 0.0162728 prot_G01651 [chloroplast] + 0.0328775 prot_G01661 [chloroplast] + 0.00481268 prot_G01750 [chloroplast] + 0.032 prot_G01773 [chloroplast] + 0.0149979 prot_P56759 [chloroplast] + 0.00568091 prot_P56760 [chloroplast] -> H2O, water [chloroplast] + Adenosine 5-triphosphate [chloroplast] + 3 H+, proton [chloroplast]
   Genes: ATTanz_1_CG10060 and ATTanz_1_CG10310 and ATTanz_1_CG10670 and ATTanz_1_CG10960 and AtCg00130 and AtCg00140
   Rhea 13065, 13066; KEGG R00086; MetaNetX MNXR153054

682. ATPase (reversible), EC 3.6.3.14
   H2O, water [chloroplast] + Adenosine 5-triphosphate [chloroplast] + 3 H+, proton [chloroplast] + 0.0162728 prot_G01651 [chloroplast] + 0.0328775 prot_G01661 [chloroplast] + 0.00481268 prot_G01750 [chloroplast] + 0.032 prot_G01773 [chloroplast] + 0.0149979 prot_P56759 [chloroplast] + 0.00568091 prot_P56760 [chloroplast] -> Adenosine 5-diphosphate [chloroplast] + Orthophosphate [chloroplast] + 4 H+, proton [thylakoidLumen]
   Genes: ATTanz_1_CG10060 and ATTanz_1_CG10310 and ATTanz_1_CG10670 and ATTanz_1_CG10960 and AtCg00130 and AtCg00140
   Rhea 13065, 13066; KEGG R00086; MetaNetX MNXR153054

683. ATPase, EC 3.6.3.14
   Adenosine 5-diphosphate [chloroplast] + Orthophosphate [chloroplast] + 4 H+, proton [thylakoidLumen] + 0.0162728 prot_G01651 [chloroplast] + 0.0328775 prot_G01661 [chloroplast] + 0.00481268 prot_G01758 [chloroplast] + 0.032 prot_G01770 [chloroplast] + 0.0149979 prot_P56759 [chloroplast] + 0.00568091 prot_P56760 [chloroplast] -> H2O, water [chloroplast] + Adenosine 5-triphosphate [chloroplast] + 3 H+, proton [chloroplast]
   Genes: ATTanz_1_CG10060 and ATTanz_1_CG10310 and ATTanz_1_CG10660 and ATTanz_1_CG10970 and AtCg00130 and AtCg00140
   Rhea 13065, 13066; KEGG R00086; MetaNetX MNXR153054

684. ATPase (reversible), EC 3.6.3.14
   H2O, water [chloroplast] + Adenosine 5-triphosphate [chloroplast] + 3 H+, proton [chloroplast] + 0.0162728 prot_G01651 [chloroplast] + 0.0328775 prot_G01661 [chloroplast] + 0.00481268 prot_G01758 [chloroplast] + 0.032 prot_G01770 [chloroplast] + 0.0149979 prot_P56759 [chloroplast] + 0.00568091 prot_P56760 [chloroplast] -> Adenosine 5-diphosphate [chloroplast] + Orthophosphate [chloroplast] + 4 H+, proton [thylakoidLumen]
   Genes: ATTanz_1_CG10060 and ATTanz_1_CG10310 and ATTanz_1_CG10660 and ATTanz_1_CG10970 and AtCg00130 and AtCg00140
   Rhea 13065, 13066; KEGG R00086; MetaNetX MNXR153054

685. ATPase, EC 3.6.3.14
   Adenosine 5-diphosphate [chloroplast] + Orthophosphate [chloroplast] + 4 H+, proton [thylakoidLumen] + 0.032 prot_G01637 [chloroplast] + 0.0162728 prot_G01651 [chloroplast] + 0.0328775 prot_G01681 [chloroplast] + 0.00481268 prot_G01750 [chloroplast] + 0.0149979 prot_P56759 [chloroplast] + 0.00568091 prot_P56760 [chloroplast] -> H2O, water [chloroplast] + Adenosine 5-triphosphate [chloroplast] + 3 H+, proton [chloroplast]
   Genes: ATTanz_1_CG10060 and ATTanz_1_CG10200 and ATTanz_1_CG10780 and ATTanz_1_CG10960 and AtCg00130 and AtCg00140
   Rhea 13065, 13066; KEGG R00086; MetaNetX MNXR153054

686. ATPase (reversible), EC 3.6.3.14
   H2O, water [chloroplast] + Adenosine 5-triphosphate [chloroplast] + 3 H+, proton [chloroplast] + 0.032 prot_G01637 [chloroplast] + 0.0162728 prot_G01651 [chloroplast] + 0.0328775 prot_G01681 [chloroplast] + 0.00481268 prot_G01750 [chloroplast] + 0.0149979 prot_P56759 [chloroplast] + 0.00568091 prot_P56760 [chloroplast] -> Adenosine 5-diphosphate [chloroplast] + Orthophosphate [chloroplast] + 4 H+, proton [thylakoidLumen]
   Genes: ATTanz_1_CG10060 and ATTanz_1_CG10200 and ATTanz_1_CG10780 and ATTanz_1_CG10960 and AtCg00130 and AtCg00140
   Rhea 13065, 13066; KEGG R00086; MetaNetX MNXR153054

687. ATPase, EC 3.6.3.14
   Adenosine 5-diphosphate [chloroplast] + Orthophosphate [chloroplast] + 4 H+, proton [thylakoidLumen] + 0.0162728 prot_G01651 [chloroplast] + 0.0328775 prot_G01681 [chloroplast] + 0.00481268 prot_G01687 [chloroplast] + 0.032 prot_G01770 [chloroplast] + 0.0149979 prot_P56759 [chloroplast] + 0.00568091 prot_P56760 [chloroplast] -> H2O, water [chloroplast] + Adenosine 5-triphosphate [chloroplast] + 3 H+, proton [chloroplast]
   Genes: ATTanz_1_CG10060 and ATTanz_1_CG10200 and ATTanz_1_CG10770 and ATTanz_1_CG10970 and AtCg00130 and AtCg00140
   Rhea 13065, 13066; KEGG R00086; MetaNetX MNXR153054

688. ATPase (reversible), EC 3.6.3.14
   H2O, water [chloroplast] + Adenosine 5-triphosphate [chloroplast] + 3 H+, proton [chloroplast] + 0.0162728 prot_G01651 [chloroplast] + 0.0328775 prot_G01681 [chloroplast] + 0.00481268 prot_G01687 [chloroplast] + 0.032 prot_G01770 [chloroplast] + 0.0149979 prot_P56759 [chloroplast] + 0.00568091 prot_P56760 [chloroplast] -> Adenosine 5-diphosphate [chloroplast] + Orthophosphate [chloroplast] + 4 H+, proton [thylakoidLumen]
   Genes: ATTanz_1_CG10060 and ATTanz_1_CG10200 and ATTanz_1_CG10770 and ATTanz_1_CG10970 and AtCg00130 and AtCg00140
   Rhea 13065, 13066; KEGG R00086; MetaNetX MNXR153054

689. ATPase, EC 3.6.3.14
   Adenosine 5-diphosphate [chloroplast] + Orthophosphate [chloroplast] + 4 H+, proton [thylakoidLumen] + 0.0328775 prot_G01645 [chloroplast] + 0.00481268 prot_G01750 [chloroplast] + 0.032 prot_G01773 [chloroplast] + 0.0162728 prot_G01781 [chloroplast] + 0.0149979 prot_P56759 [chloroplast] + 0.00568091 prot_P56760 [chloroplast] -> H2O, water [chloroplast] + Adenosine 5-triphosphate [chloroplast] + 3 H+, proton [chloroplast]
   Genes: ATTanz_1_CG10050 and ATTanz_1_CG10320 and ATTanz_1_CG10670 and ATTanz_1_CG10960 and AtCg00130 and AtCg00140
   Rhea 13065, 13066; KEGG R00086; MetaNetX MNXR153054

690. ATPase (reversible), EC 3.6.3.14
   H2O, water [chloroplast] + Adenosine 5-triphosphate [chloroplast] + 3 H+, proton [chloroplast] + 0.0328775 prot_G01645 [chloroplast] + 0.00481268 prot_G01750 [chloroplast] + 0.032 prot_G01773 [chloroplast] + 0.0162728 prot_G01781 [chloroplast] + 0.0149979 prot_P56759 [chloroplast] + 0.00568091 prot_P56760 [chloroplast] -> Adenosine 5-diphosphate [chloroplast] + Orthophosphate [chloroplast] + 4 H+, proton [thylakoidLumen]
   Genes: ATTanz_1_CG10050 and ATTanz_1_CG10320 and ATTanz_1_CG10670 and ATTanz_1_CG10960 and AtCg00130 and AtCg00140
   Rhea 13065, 13066; KEGG R00086; MetaNetX MNXR153054

691. ATPase, EC 3.6.3.14
   Adenosine 5-diphosphate [chloroplast] + Orthophosphate [chloroplast] + 4 H+, proton [thylakoidLumen] + 0.0328775 prot_G01633 [chloroplast] + 0.00481268 prot_G01687 [chloroplast] + 0.032 prot_G01770 [chloroplast] + 0.0162728 prot_G01781 [chloroplast] + 0.0149979 prot_P56759 [chloroplast] + 0.00568091 prot_P56760 [chloroplast] -> H2O, water [chloroplast] + Adenosine 5-triphosphate [chloroplast] + 3 H+, proton [chloroplast]
   Genes: ATTanz_1_CG10320 and ATTanz_1_CG10450 and ATTanz_1_CG10770 and ATTanz_1_CG10970 and AtCg00130 and AtCg00140
   Rhea 13065, 13066; KEGG R00086; MetaNetX MNXR153054

692. ATPase (reversible), EC 3.6.3.14
   H2O, water [chloroplast] + Adenosine 5-triphosphate [chloroplast] + 3 H+, proton [chloroplast] + 0.0328775 prot_G01633 [chloroplast] + 0.00481268 prot_G01687 [chloroplast] + 0.032 prot_G01770 [chloroplast] + 0.0162728 prot_G01781 [chloroplast] + 0.0149979 prot_P56759 [chloroplast] + 0.00568091 prot_P56760 [chloroplast] -> Adenosine 5-diphosphate [chloroplast] + Orthophosphate [chloroplast] + 4 H+, proton [thylakoidLumen]
   Genes: ATTanz_1_CG10320 and ATTanz_1_CG10450 and ATTanz_1_CG10770 and ATTanz_1_CG10970 and AtCg00130 and AtCg00140
   Rhea 13065, 13066; KEGG R00086; MetaNetX MNXR153054

693. ATPase, EC 3.6.3.14
   Adenosine 5-diphosphate [chloroplast] + Orthophosphate [chloroplast] + 4 H+, proton [thylakoidLumen] + 0.0328775 prot_G01645 [chloroplast] + 0.00481268 prot_G01758 [chloroplast] + 0.032 prot_G01770 [chloroplast] + 0.0162728 prot_G01781 [chloroplast] + 0.0149979 prot_P56759 [chloroplast] + 0.00568091 prot_P56760 [chloroplast] -> H2O, water [chloroplast] + Adenosine 5-triphosphate [chloroplast] + 3 H+, proton [chloroplast]
   Genes: ATTanz_1_CG10050 and ATTanz_1_CG10320 and ATTanz_1_CG10660 and ATTanz_1_CG10970 and AtCg00130 and AtCg00140
   Rhea 13065, 13066; KEGG R00086; MetaNetX MNXR153054

694. ATPase (reversible), EC 3.6.3.14
   H2O, water [chloroplast] + Adenosine 5-triphosphate [chloroplast] + 3 H+, proton [chloroplast] + 0.0328775 prot_G01645 [chloroplast] + 0.00481268 prot_G01758 [chloroplast] + 0.032 prot_G01770 [chloroplast] + 0.0162728 prot_G01781 [chloroplast] + 0.0149979 prot_P56759 [chloroplast] + 0.00568091 prot_P56760 [chloroplast] -> Adenosine 5-diphosphate [chloroplast] + Orthophosphate [chloroplast] + 4 H+, proton [thylakoidLumen]
   Genes: ATTanz_1_CG10050 and ATTanz_1_CG10320 and ATTanz_1_CG10660 and ATTanz_1_CG10970 and AtCg00130 and AtCg00140
   Rhea 13065, 13066; KEGG R00086; MetaNetX MNXR153054

695. ATPase, EC 3.6.3.14
   Adenosine 5-diphosphate [chloroplast] + Orthophosphate [chloroplast] + 4 H+, proton [thylakoidLumen] + 0.032 prot_G01637 [chloroplast] + 0.0328775 prot_G01645 [chloroplast] + 0.00481268 prot_G01750 [chloroplast] + 0.0162728 prot_G01766 [chloroplast] + 0.0149979 prot_P56759 [chloroplast] + 0.00568091 prot_P56760 [chloroplast] -> H2O, water [chloroplast] + Adenosine 5-triphosphate [chloroplast] + 3 H+, proton [chloroplast]
   Genes: ATTanz_1_CG10050 and ATTanz_1_CG10210 and ATTanz_1_CG10780 and ATTanz_1_CG10960 and AtCg00130 and AtCg00140
   Rhea 13065, 13066; KEGG R00086; MetaNetX MNXR153054

696. ATPase (reversible), EC 3.6.3.14
   H2O, water [chloroplast] + Adenosine 5-triphosphate [chloroplast] + 3 H+, proton [chloroplast] + 0.032 prot_G01637 [chloroplast] + 0.0328775 prot_G01645 [chloroplast] + 0.00481268 prot_G01750 [chloroplast] + 0.0162728 prot_G01766 [chloroplast] + 0.0149979 prot_P56759 [chloroplast] + 0.00568091 prot_P56760 [chloroplast] -> Adenosine 5-diphosphate [chloroplast] + Orthophosphate [chloroplast] + 4 H+, proton [thylakoidLumen]
   Genes: ATTanz_1_CG10050 and ATTanz_1_CG10210 and ATTanz_1_CG10780 and ATTanz_1_CG10960 and AtCg00130 and AtCg00140
   Rhea 13065, 13066; KEGG R00086; MetaNetX MNXR153054

697. ATPase, EC 3.6.3.14
   Adenosine 5-diphosphate [chloroplast] + Orthophosphate [chloroplast] + 4 H+, proton [thylakoidLumen] + 0.0328775 prot_G01645 [chloroplast] + 0.00481268 prot_G01687 [chloroplast] + 0.0162728 prot_G01766 [chloroplast] + 0.032 prot_G01770 [chloroplast] + 0.0149979 prot_P56759 [chloroplast] + 0.00568091 prot_P56760 [chloroplast] -> H2O, water [chloroplast] + Adenosine 5-triphosphate [chloroplast] + 3 H+, proton [chloroplast]
   Genes: ATTanz_1_CG10050 and ATTanz_1_CG10210 and ATTanz_1_CG10770 and ATTanz_1_CG10970 and AtCg00130 and AtCg00140
   Rhea 13065, 13066; KEGG R00086; MetaNetX MNXR153054

698. ATPase (reversible), EC 3.6.3.14
   H2O, water [chloroplast] + Adenosine 5-triphosphate [chloroplast] + 3 H+, proton [chloroplast] + 0.0328775 prot_G01645 [chloroplast] + 0.00481268 prot_G01687 [chloroplast] + 0.0162728 prot_G01766 [chloroplast] + 0.032 prot_G01770 [chloroplast] + 0.0149979 prot_P56759 [chloroplast] + 0.00568091 prot_P56760 [chloroplast] -> Adenosine 5-diphosphate [chloroplast] + Orthophosphate [chloroplast] + 4 H+, proton [thylakoidLumen]
   Genes: ATTanz_1_CG10050 and ATTanz_1_CG10210 and ATTanz_1_CG10770 and ATTanz_1_CG10970 and AtCg00130 and AtCg00140
   Rhea 13065, 13066; KEGG R00086; MetaNetX MNXR153054

699. ATPase, EC 3.6.3.14
   Adenosine 5-diphosphate [chloroplast] + Orthophosphate [chloroplast] + 4 H+, proton [thylakoidLumen] + 0.0328775 prot_G01633 [chloroplast] + 0.00481268 prot_G01758 [chloroplast] + 0.0162728 prot_G01766 [chloroplast] + 0.032 prot_G01773 [chloroplast] + 0.0149979 prot_P56759 [chloroplast] + 0.00568091 prot_P56760 [chloroplast] -> H2O, water [chloroplast] + Adenosine 5-triphosphate [chloroplast] + 3 H+, proton [chloroplast]
   Genes: ATTanz_1_CG10210 and ATTanz_1_CG10450 and ATTanz_1_CG10660 and ATTanz_1_CG10670 and AtCg00130 and AtCg00140
   Rhea 13065, 13066; KEGG R00086; MetaNetX MNXR153054

700. ATPase (reversible), EC 3.6.3.14
   H2O, water [chloroplast] + Adenosine 5-triphosphate [chloroplast] + 3 H+, proton [chloroplast] + 0.0328775 prot_G01633 [chloroplast] + 0.00481268 prot_G01758 [chloroplast] + 0.0162728 prot_G01766 [chloroplast] + 0.032 prot_G01773 [chloroplast] + 0.0149979 prot_P56759 [chloroplast] + 0.00568091 prot_P56760 [chloroplast] -> Adenosine 5-diphosphate [chloroplast] + Orthophosphate [chloroplast] + 4 H+, proton [thylakoidLumen]
   Genes: ATTanz_1_CG10210 and ATTanz_1_CG10450 and ATTanz_1_CG10660 and ATTanz_1_CG10670 and AtCg00130 and AtCg00140
   Rhea 13065, 13066; KEGG R00086; MetaNetX MNXR153054

701. ATPase, EC 3.6.3.14
   Adenosine 5-diphosphate [chloroplast] + Orthophosphate [chloroplast] + 4 H+, proton [thylakoidLumen] + 0.0162728 prot_G01615 [chloroplast] + 0.0328775 prot_G01681 [chloroplast] + 0.00481268 prot_G01758 [chloroplast] + 0.032 prot_G01773 [chloroplast] + 0.0149979 prot_P56759 [chloroplast] + 0.00568091 prot_P56760 [chloroplast] -> H2O, water [chloroplast] + Adenosine 5-triphosphate [chloroplast] + 3 H+, proton [chloroplast]
   Genes: ATTanz_1_CG10200 and ATTanz_1_CG10460 and ATTanz_1_CG10660 and ATTanz_1_CG10670 and AtCg00130 and AtCg00140
   Rhea 13065, 13066; KEGG R00086; MetaNetX MNXR153054

702. ATPase (reversible), EC 3.6.3.14
   H2O, water [chloroplast] + Adenosine 5-triphosphate [chloroplast] + 3 H+, proton [chloroplast] + 0.0162728 prot_G01615 [chloroplast] + 0.0328775 prot_G01681 [chloroplast] + 0.00481268 prot_G01758 [chloroplast] + 0.032 prot_G01773 [chloroplast] + 0.0149979 prot_P56759 [chloroplast] + 0.00568091 prot_P56760 [chloroplast] -> Adenosine 5-diphosphate [chloroplast] + Orthophosphate [chloroplast] + 4 H+, proton [thylakoidLumen]
   Genes: ATTanz_1_CG10200 and ATTanz_1_CG10460 and ATTanz_1_CG10660 and ATTanz_1_CG10670 and AtCg00130 and AtCg00140
   Rhea 13065, 13066; KEGG R00086; MetaNetX MNXR153054

703. ATPase, EC 3.6.3.14
   Adenosine 5-diphosphate [chloroplast] + Orthophosphate [chloroplast] + 4 H+, proton [thylakoidLumen] + 0.032 prot_G01637 [chloroplast] + 0.0328775 prot_G01661 [chloroplast] + 0.00481268 prot_G01687 [chloroplast] + 0.0162728 prot_G01787 [chloroplast] + 0.0149979 prot_P56759 [chloroplast] + 0.00568091 prot_P56760 [chloroplast] -> H2O, water [chloroplast] + Adenosine 5-triphosphate [chloroplast] + 3 H+, proton [chloroplast]
   Genes: ATTanz_1_CG10130 and ATTanz_1_CG10310 and ATTanz_1_CG10770 and ATTanz_1_CG10780 and AtCg00130 and AtCg00140
   Rhea 13065, 13066; KEGG R00086; MetaNetX MNXR153054

704. ATPase (reversible), EC 3.6.3.14
   H2O, water [chloroplast] + Adenosine 5-triphosphate [chloroplast] + 3 H+, proton [chloroplast] + 0.032 prot_G01637 [chloroplast] + 0.0328775 prot_G01661 [chloroplast] + 0.00481268 prot_G01687 [chloroplast] + 0.0162728 prot_G01787 [chloroplast] + 0.0149979 prot_P56759 [chloroplast] + 0.00568091 prot_P56760 [chloroplast] -> Adenosine 5-diphosphate [chloroplast] + Orthophosphate [chloroplast] + 4 H+, proton [thylakoidLumen]
   Genes: ATTanz_1_CG10130 and ATTanz_1_CG10310 and ATTanz_1_CG10770 and ATTanz_1_CG10780 and AtCg00130 and AtCg00140
   Rhea 13065, 13066; KEGG R00086; MetaNetX MNXR153054

705. ATPase, EC 3.6.3.14
   Adenosine 5-diphosphate [chloroplast] + Orthophosphate [chloroplast] + 4 H+, proton [thylakoidLumen] + 0.032 prot_G01637 [chloroplast] + 0.0328775 prot_G01680 [chloroplast] + 0.00481268 prot_G01687 [chloroplast] + 0.0162728 prot_G01781 [chloroplast] + 0.0149979 prot_P56759 [chloroplast] + 0.00568091 prot_P56760 [chloroplast] -> H2O, water [chloroplast] + Adenosine 5-triphosphate [chloroplast] + 3 H+, proton [chloroplast]
   Genes: ATTanz_1_CG10120 and ATTanz_1_CG10320 and ATTanz_1_CG10770 and ATTanz_1_CG10780 and AtCg00130 and AtCg00140
   Rhea 13065, 13066; KEGG R00086; MetaNetX MNXR153054

706. ATPase (reversible), EC 3.6.3.14
   H2O, water [chloroplast] + Adenosine 5-triphosphate [chloroplast] + 3 H+, proton [chloroplast] + 0.032 prot_G01637 [chloroplast] + 0.0328775 prot_G01680 [chloroplast] + 0.00481268 prot_G01687 [chloroplast] + 0.0162728 prot_G01781 [chloroplast] + 0.0149979 prot_P56759 [chloroplast] + 0.00568091 prot_P56760 [chloroplast] -> Adenosine 5-diphosphate [chloroplast] + Orthophosphate [chloroplast] + 4 H+, proton [thylakoidLumen]
   Genes: ATTanz_1_CG10120 and ATTanz_1_CG10320 and ATTanz_1_CG10770 and ATTanz_1_CG10780 and AtCg00130 and AtCg00140
   Rhea 13065, 13066; KEGG R00086; MetaNetX MNXR153054

707. ATPase, EC 3.6.3.14
   Adenosine 5-diphosphate [chloroplast] + Orthophosphate [chloroplast] + 4 H+, proton [thylakoidLumen] + 0.032 prot_G01637 [chloroplast] + 0.0328775 prot_G01680 [chloroplast] + 0.00481268 prot_G01750 [chloroplast] + 0.0162728 prot_G01787 [chloroplast] + 0.0149979 prot_P56759 [chloroplast] + 0.00568091 prot_P56760 [chloroplast] -> H2O, water [chloroplast] + Adenosine 5-triphosphate [chloroplast] + 3 H+, proton [chloroplast]
   Genes: ATTanz_1_CG10120 and ATTanz_1_CG10130 and ATTanz_1_CG10780 and ATTanz_1_CG10960 and AtCg00130 and AtCg00140
   Rhea 13065, 13066; KEGG R00086; MetaNetX MNXR153054

708. ATPase (reversible), EC 3.6.3.14
   H2O, water [chloroplast] + Adenosine 5-triphosphate [chloroplast] + 3 H+, proton [chloroplast] + 0.032 prot_G01637 [chloroplast] + 0.0328775 prot_G01680 [chloroplast] + 0.00481268 prot_G01750 [chloroplast] + 0.0162728 prot_G01787 [chloroplast] + 0.0149979 prot_P56759 [chloroplast] + 0.00568091 prot_P56760 [chloroplast] -> Adenosine 5-diphosphate [chloroplast] + Orthophosphate [chloroplast] + 4 H+, proton [thylakoidLumen]
   Genes: ATTanz_1_CG10120 and ATTanz_1_CG10130 and ATTanz_1_CG10780 and ATTanz_1_CG10960 and AtCg00130 and AtCg00140
   Rhea 13065, 13066; KEGG R00086; MetaNetX MNXR153054

709. ATPase, EC 3.6.3.14
   Adenosine 5-diphosphate [chloroplast] + Orthophosphate [chloroplast] + 4 H+, proton [thylakoidLumen] + 0.0328775 prot_G01680 [chloroplast] + 0.00481268 prot_G01687 [chloroplast] + 0.032 prot_G01770 [chloroplast] + 0.0162728 prot_G01787 [chloroplast] + 0.0149979 prot_P56759 [chloroplast] + 0.00568091 prot_P56760 [chloroplast] -> H2O, water [chloroplast] + Adenosine 5-triphosphate [chloroplast] + 3 H+, proton [chloroplast]
   Genes: ATTanz_1_CG10120 and ATTanz_1_CG10130 and ATTanz_1_CG10770 and ATTanz_1_CG10970 and AtCg00130 and AtCg00140
   Rhea 13065, 13066; KEGG R00086; MetaNetX MNXR153054

710. ATPase (reversible), EC 3.6.3.14
   H2O, water [chloroplast] + Adenosine 5-triphosphate [chloroplast] + 3 H+, proton [chloroplast] + 0.0328775 prot_G01680 [chloroplast] + 0.00481268 prot_G01687 [chloroplast] + 0.032 prot_G01770 [chloroplast] + 0.0162728 prot_G01787 [chloroplast] + 0.0149979 prot_P56759 [chloroplast] + 0.00568091 prot_P56760 [chloroplast] -> Adenosine 5-diphosphate [chloroplast] + Orthophosphate [chloroplast] + 4 H+, proton [thylakoidLumen]
   Genes: ATTanz_1_CG10120 and ATTanz_1_CG10130 and ATTanz_1_CG10770 and ATTanz_1_CG10970 and AtCg00130 and AtCg00140
   Rhea 13065, 13066; KEGG R00086; MetaNetX MNXR153054

711. ATPase, EC 3.6.3.14
   Adenosine 5-diphosphate [chloroplast] + Orthophosphate [chloroplast] + 4 H+, proton [thylakoidLumen] + 0.032 prot_G01612 [chloroplast] + 0.0162728 prot_G01651 [chloroplast] + 0.00481268 prot_G01660 [chloroplast] + 0.0328775 prot_G01681 [chloroplast] + 0.0149979 prot_P56759 [chloroplast] + 0.00568091 prot_P56760 [chloroplast] -> H2O, water [chloroplast] + Adenosine 5-triphosphate [chloroplast] + 3 H+, proton [chloroplast]
   Genes: ATTanz_1_CG10060 and ATTanz_1_CG10200 and ATTanz_1_CG10860 and ATTanz_1_CG10870 and AtCg00130 and AtCg00140
   Rhea 13065, 13066; KEGG R00086; MetaNetX MNXR153054

712. ATPase (reversible), EC 3.6.3.14
   H2O, water [chloroplast] + Adenosine 5-triphosphate [chloroplast] + 3 H+, proton [chloroplast] + 0.032 prot_G01612 [chloroplast] + 0.0162728 prot_G01651 [chloroplast] + 0.00481268 prot_G01660 [chloroplast] + 0.0328775 prot_G01681 [chloroplast] + 0.0149979 prot_P56759 [chloroplast] + 0.00568091 prot_P56760 [chloroplast] -> Adenosine 5-diphosphate [chloroplast] + Orthophosphate [chloroplast] + 4 H+, proton [thylakoidLumen]
   Genes: ATTanz_1_CG10060 and ATTanz_1_CG10200 and ATTanz_1_CG10860 and ATTanz_1_CG10870 and AtCg00130 and AtCg00140
   Rhea 13065, 13066; KEGG R00086; MetaNetX MNXR153054

713. ATPase, EC 3.6.3.14
   Adenosine 5-diphosphate [chloroplast] + Orthophosphate [chloroplast] + 4 H+, proton [thylakoidLumen] + 0.0162728 prot_G01615 [chloroplast] + 0.032 prot_G01637 [chloroplast] + 0.0328775 prot_G01661 [chloroplast] + 0.00481268 prot_G01750 [chloroplast] + 0.0149979 prot_P56759 [chloroplast] + 0.00568091 prot_P56760 [chloroplast] -> H2O, water [chloroplast] + Adenosine 5-triphosphate [chloroplast] + 3 H+, proton [chloroplast]
   Genes: ATTanz_1_CG10310 and ATTanz_1_CG10460 and ATTanz_1_CG10780 and ATTanz_1_CG10960 and AtCg00130 and AtCg00140
   Rhea 13065, 13066; KEGG R00086; MetaNetX MNXR153054

714. ATPase (reversible), EC 3.6.3.14
   H2O, water [chloroplast] + Adenosine 5-triphosphate [chloroplast] + 3 H+, proton [chloroplast] + 0.0162728 prot_G01615 [chloroplast] + 0.032 prot_G01637 [chloroplast] + 0.0328775 prot_G01661 [chloroplast] + 0.00481268 prot_G01750 [chloroplast] + 0.0149979 prot_P56759 [chloroplast] + 0.00568091 prot_P56760 [chloroplast] -> Adenosine 5-diphosphate [chloroplast] + Orthophosphate [chloroplast] + 4 H+, proton [thylakoidLumen]
   Genes: ATTanz_1_CG10310 and ATTanz_1_CG10460 and ATTanz_1_CG10780 and ATTanz_1_CG10960 and AtCg00130 and AtCg00140
   Rhea 13065, 13066; KEGG R00086; MetaNetX MNXR153054

715. ATPase, EC 3.6.3.14
   Adenosine 5-diphosphate [chloroplast] + Orthophosphate [chloroplast] + 4 H+, proton [thylakoidLumen] + 0.032 prot_G01612 [chloroplast] + 0.0328775 prot_G01645 [chloroplast] + 0.00481268 prot_G01660 [chloroplast] + 0.0162728 prot_G01766 [chloroplast] + 0.0149979 prot_P56759 [chloroplast] + 0.00568091 prot_P56760 [chloroplast] -> H2O, water [chloroplast] + Adenosine 5-triphosphate [chloroplast] + 3 H+, proton [chloroplast]
   Genes: ATTanz_1_CG10050 and ATTanz_1_CG10210 and ATTanz_1_CG10860 and ATTanz_1_CG10870 and AtCg00130 and AtCg00140
   Rhea 13065, 13066; KEGG R00086; MetaNetX MNXR153054

716. ATPase (reversible), EC 3.6.3.14
   H2O, water [chloroplast] + Adenosine 5-triphosphate [chloroplast] + 3 H+, proton [chloroplast] + 0.032 prot_G01612 [chloroplast] + 0.0328775 prot_G01645 [chloroplast] + 0.00481268 prot_G01660 [chloroplast] + 0.0162728 prot_G01766 [chloroplast] + 0.0149979 prot_P56759 [chloroplast] + 0.00568091 prot_P56760 [chloroplast] -> Adenosine 5-diphosphate [chloroplast] + Orthophosphate [chloroplast] + 4 H+, proton [thylakoidLumen]
   Genes: ATTanz_1_CG10050 and ATTanz_1_CG10210 and ATTanz_1_CG10860 and ATTanz_1_CG10870 and AtCg00130 and AtCg00140
   Rhea 13065, 13066; KEGG R00086; MetaNetX MNXR153054

717. ATPase, EC 3.6.3.14
   Adenosine 5-diphosphate [chloroplast] + Orthophosphate [chloroplast] + 4 H+, proton [thylakoidLumen] + 0.032 prot_G01612 [chloroplast] + 0.00481268 prot_G01660 [chloroplast] + 0.0328775 prot_G01680 [chloroplast] + 0.0162728 prot_G01787 [chloroplast] + 0.0149979 prot_P56759 [chloroplast] + 0.00568091 prot_P56760 [chloroplast] -> H2O, water [chloroplast] + Adenosine 5-triphosphate [chloroplast] + 3 H+, proton [chloroplast]
   Genes: ATTanz_1_CG10120 and ATTanz_1_CG10130 and ATTanz_1_CG10860 and ATTanz_1_CG10870 and AtCg00130 and AtCg00140
   Rhea 13065, 13066; KEGG R00086; MetaNetX MNXR153054

718. ATPase (reversible), EC 3.6.3.14
   H2O, water [chloroplast] + Adenosine 5-triphosphate [chloroplast] + 3 H+, proton [chloroplast] + 0.032 prot_G01612 [chloroplast] + 0.00481268 prot_G01660 [chloroplast] + 0.0328775 prot_G01680 [chloroplast] + 0.0162728 prot_G01787 [chloroplast] + 0.0149979 prot_P56759 [chloroplast] + 0.00568091 prot_P56760 [chloroplast] -> Adenosine 5-diphosphate [chloroplast] + Orthophosphate [chloroplast] + 4 H+, proton [thylakoidLumen]
   Genes: ATTanz_1_CG10120 and ATTanz_1_CG10130 and ATTanz_1_CG10860 and ATTanz_1_CG10870 and AtCg00130 and AtCg00140
   Rhea 13065, 13066; KEGG R00086; MetaNetX MNXR153054

719. ATPase, EC 3.6.3.14
   Adenosine 5-diphosphate [chloroplast] + Orthophosphate [chloroplast] + 4 H+, proton [thylakoidLumen] + 0.0328775 prot_G01572 [chloroplast] + 0.032 prot_G01637 [chloroplast] + 0.0162728 prot_G01651 [chloroplast] + 0.00481268 prot_G01687 [chloroplast] + 0.0149979 prot_P56759 [chloroplast] + 0.00568091 prot_P56760 [chloroplast] -> H2O, water [chloroplast] + Adenosine 5-triphosphate [chloroplast] + 3 H+, proton [chloroplast]
   Genes: ATTanz_1_CG10060 and ATTanz_1_CG10370 and ATTanz_1_CG10770 and ATTanz_1_CG10780 and AtCg00130 and AtCg00140
   Rhea 13065, 13066; KEGG R00086; MetaNetX MNXR153054

720. ATPase (reversible), EC 3.6.3.14
   H2O, water [chloroplast] + Adenosine 5-triphosphate [chloroplast] + 3 H+, proton [chloroplast] + 0.0328775 prot_G01572 [chloroplast] + 0.032 prot_G01637 [chloroplast] + 0.0162728 prot_G01651 [chloroplast] + 0.00481268 prot_G01687 [chloroplast] + 0.0149979 prot_P56759 [chloroplast] + 0.00568091 prot_P56760 [chloroplast] -> Adenosine 5-diphosphate [chloroplast] + Orthophosphate [chloroplast] + 4 H+, proton [thylakoidLumen]
   Genes: ATTanz_1_CG10060 and ATTanz_1_CG10370 and ATTanz_1_CG10770 and ATTanz_1_CG10780 and AtCg00130 and AtCg00140
   Rhea 13065, 13066; KEGG R00086; MetaNetX MNXR153054

Subsystem: Lightreactions